KBase model GCF_000184435.1: Glyoxylate and dicarboxylate metabolism
Organism: Mycolicibacterium gilvum Spyr1
10 reactions and 27 genes.
The model file names no subsystems; reactions are grouped by the subsystem or pathway that their identifiers have in BiGG, VMH, KEGG or MetaCyc, so a group may be only a fragment of its pathway.

1. (R)-Glycerate:NAD+ oxidoreductase, EC 1.1.1.60
   NAD + Glycerate <-> NADH + H+ + Tartronate semialdehyde  (cytosol)
   Genes: MSPYR1_RS00955
   KEGG R01745

2. hydroxypyruvate aldose-ketose-isomerase, EC 5.3.1.22
   Hydroxypyruvate <-> Tartronate semialdehyde  (cytosol)
   Genes: MSPYR1_RS10030
   KEGG R01394

3. (R)-Glycerate:NADP+ oxidoreductase, EC 1.1.1.60
   NADP + Glycerate <-> NADPH + H+ + Tartronate semialdehyde  (cytosol)
   Genes: MSPYR1_RS00955
   KEGG R01747

4. isocitrate glyoxylate-lyase (succinate-forming), EC 4.1.3.1
   Isocitrate <-> Succinate + Glyoxalate  (cytosol)
   Genes: MSPYR1_RS12730 and MSPYR1_RS03295
   KEGG R00479

5. aldehyde dehydrogenase (glyoxylate, NAD)
   H2O + NAD + Glyoxalate <-> NADH + 2 H+ + Oxalate  (cytosol)
   Genes: MSPYR1_RS21465 and MSPYR1_RS04795 and MSPYR1_RS18140 and MSPYR1_RS18405 and MSPYR1_RS01595 and MSPYR1_RS05770 and MSPYR1_RS17045 and MSPYR1_RS19290 and MSPYR1_RS00440 and MSPYR1_RS09475 and MSPYR1_RS00885 and MSPYR1_RS17200 and MSPYR1_RS06400 and MSPYR1_RS03160

6. hydrogen-peroxide:hydrogen-peroxide oxidoreductase, EC 1.11.1.21, 1.11.1.6
   2 H2O2 -> 2 H2O + O2  (cytosol)
   Genes: MSPYR1_RS13690 and MSPYR1_RS23925 and MSPYR1_RS13720
   KEGG R00009

7. 10-Formyltetrahydrofolate amidohydrolase, EC 3.5.1.10
   H2O + 10-Formyltetrahydrofolate -> Formate + H+ + Tetrahydrofolate  (cytosol)
   Genes: MSPYR1_RS22160
   KEGG R00944

8. Formate:NAD+ oxidoreductase, EC 1.17.1.9, 1.2.1.2
   NAD + Formate -> NADH + CO2  (cytosol)
   Genes: MSPYR1_RS09980 or MSPYR1_RS22520 or MSPYR1_RS09975
   KEGG R00519

9. L-Glutamate:ferredoxin oxidoreductase (transaminating), EC 1.4.7.1
   2 L-Glutamate + 2 Oxidizedferredoxin <-> 2-Oxoglutarate + L-Glutamine + 2 H+ + 2 Reducedferredoxin  (cytosol)
   Genes: MSPYR1_RS25560
   KEGG R00021

10. 2-Phosphoglycolate phosphohydrolase, EC 3.1.3.18
   H2O + 2-Phosphoglycolate -> Phosphate + Glycolate  (cytosol)
   Genes: MSPYR1_RS10990
   KEGG R01334